. (ModelSEED/MicrobiomeNotebooks): Fatty Acid Degradation
Organism: Acidaminococcus intestini
11 reactions and 6 genes.
The model file names no subsystems; reactions are grouped by the subsystem or pathway that their identifiers have in BiGG, VMH, KEGG or MetaCyc, so a group may be only a fragment of its pathway.

- FAD + H+ + Octanoyl-CoA <=> FADH2 + (2E)-Octenoyl-CoA in the cytosol. Octanoyl-CoA:oxygen 2-oxidoreductase (EC 1.3.3.6, 1.3.99.-, 1.3.99.13), encoded by FCJLID_02270 or FCJLID_03550 or FCJLID_02270 or FCJLID_03550.
- NAD + (S)-3-Hydroxybutyryl-CoA <=> NADH + H+ + Acetoacetyl-CoA in the cytosol. (S)-3-Hydroxybutanoyl-CoA:NAD+ oxidoreductase (EC 1.1.1.211, 1.1.1.35), encoded by FCJLID_03560 or FCJLID_05185.
- 2 Acetyl-CoA <=> CoA + Acetoacetyl-CoA in the cytosol. Acetyl-CoA:acetyl-CoA C-acetyltransferase (EC 2.3.1.9), encoded by FCJLID_02120 or FCJLID_02120 or FCJLID_03545.
- FAD + H+ + Lauroyl-CoA <=> FADH2 + (2E)-Dodecenoyl-CoA in the cytosol. Lauroyl-CoA:(acceptor) 2,3-oxidoreductase (EC 1.3.3.6, 1.3.99.-, 1.3.99.13), encoded by FCJLID_02270 or FCJLID_03550 or FCJLID_02270 or FCJLID_03550.
- FAD + H+ + Decanoyl-CoA <=> FADH2 + (2E)-Decenoyl-CoA in the cytosol. Decanoyl-CoA:(acceptor) 2,3-oxidoreductase (EC 1.3.3.6, 1.3.99.-, 1.3.99.13), encoded by FCJLID_02270 or FCJLID_03550 or FCJLID_02270 or FCJLID_03550.
- FAD + H+ + Glutaryl-CoA => CO2 + Crotonyl-CoA + FADH2 in the cytosol. Glutaryl-CoA:(acceptor) 2,3-oxidoreductase (decarboxylating) (EC 1.3.99.7), encoded by FCJLID_02270 or FCJLID_03550.
- Crotonyl-CoA + FADH2 => FAD + H+ + Butyryl-CoA in the cytosol. Butanoyl-CoA:oxygen 2-oxidoreductase (EC 1.3.3.6, 1.3.8.1, 1.3.99.-), encoded by FCJLID_02270 or FCJLID_03550 or FCJLID_02270 or FCJLID_03550.
- FAD + H+ + Myristoyl-CoA <=> FADH2 + (2E)-Tetradecenoyl-CoA in the cytosol. Tetradecanoyl-CoA:(acceptor) 2,3-oxidoreductase (EC 1.3.3.6, 1.3.99.-, 1.3.99.13), encoded by FCJLID_02270 or FCJLID_03550.
- FAD + H+ + Palmitoyl-CoA <=> FADH2 + (2E)-Hexadecenoyl-CoA in the cytosol. Palmitoyl-CoA:oxygen 2-oxidoreductase (EC 1.3.3.6, 1.3.8.9, 1.3.99.-), encoded by FCJLID_02270 or FCJLID_03550 or FCJLID_02270 or FCJLID_03550.
- FAD + H+ + Hexanoyl-CoA <=> FADH2 + (2E)-Hexenoyl-CoA in the cytosol. Hexanoyl-CoA:(acceptor) 2,3-oxidoreductase (EC 1.3.3.6, 1.3.8.1, 1.3.99.-), encoded by FCJLID_02270 or FCJLID_03550 or FCJLID_02270 or FCJLID_03550.
- (S)-3-Hydroxybutyryl-CoA => H2O + Crotonyl-CoA in the cytosol. (S)-3-Hydroxybutanoyl-CoA hydro-lyase (EC 4.2.1.-, 4.2.1.17, 4.2.1.55), encoded by FCJLID_03560.